Fatty acid oxidation in Homo sapiens (part 4 of 7)
Subsystem of ecModel_batch (SysBioChalmers/EnzymeConstrained_humanModels), a genome-scale metabolic model of Homo sapiens. It holds 961 reactions and 56 genes.

459. Production of Tiglylcarnitine (reversible) (No2) (C51CPT1_REVNo2)
   0.0057438 prot_Q92523 [extracellular] + pmet_C51CPT1_REV [cytosol] → L-carnitine [cytosol] + tiglyl-CoA [cytosol]
   Genes: CPT1B

460. Production of Tiglylcarnitine (No2) (C51CPT1No2)
   0.0057438 prot_Q92523 [extracellular] + pmet_C51CPT1 [cytosol] → CoA [cytosol] + Tiglyl Carnitine [cytosol]
   Genes: CPT1B

461. Production of 3-Hydroxybytyryl Carnitinec (reversible) (No2) (C4OHc_REVNo2)
   0.0057438 prot_Q92523 [extracellular] + pmet_C4OHc_REV [cytosol] → L-carnitine [cytosol] + (R)-3-hydroxybutanoyl-CoA [cytosol]
   Genes: CPT1B

462. Production of 3-Hydroxybytyryl Carnitinec (No2) (C4OHcNo2)
   0.0057438 prot_Q92523 [extracellular] + pmet_C4OHc [cytosol] → CoA [cytosol] + 3-Hydroxy Butyryl Carnitine [cytosol]
   Genes: CPT1B

463. Production of 3-Hydroxyoctadecanoylcarnitine (reversible) (No2) (C18OHc_REVNo2)
   0.0057438 prot_Q92523 [extracellular] + pmet_C18OHc_REV [cytosol] → L-carnitine [cytosol] + (S)-3-Hydroxyoctadecanoyl Coenzyme A [cytosol]
   Genes: CPT1B

464. Production of 3-Hydroxyoctadecanoylcarnitine (No2) (C18OHcNo2)
   0.0057438 prot_Q92523 [extracellular] + pmet_C18OHc [cytosol] → CoA [cytosol] + 3-Hydroxyoctadecanoyl Carnitine [cytosol]
   Genes: CPT1B

465. Production of 3-Hydroxyoctadecadienoylcarnitine (reversible) (No2) (C182OHc_REVNo2)
   0.0057438 prot_Q92523 [extracellular] + pmet_C182OHc_REV [cytosol] → L-carnitine [cytosol] + 3-Hydroxyoctadecadienoyl Coenzyme A [cytosol]
   Genes: CPT1B

466. Production of 3-Hydroxyoctadecadienoylcarnitine (No2) (C182OHcNo2)
   0.0057438 prot_Q92523 [extracellular] + pmet_C182OHc [cytosol] → CoA [cytosol] + 3-Hydroxyoctadecadienoylcarnitine [cytosol]
   Genes: CPT1B

467. Production of 3-Hydroxyhexadecanoylcarnitinec (reversible) (No2) (C16OHc_REVNo2)
   0.0057438 prot_Q92523 [extracellular] + pmet_C16OHc_REV [cytosol] → L-carnitine [cytosol] + 3-Hydroxyhexadecanoyl Coenzyme A [cytosol]
   Genes: CPT1B

468. Production of 3-Hydroxyhexadecanoylcarnitinec (No2) (C16OHcNo2)
   0.0057438 prot_Q92523 [extracellular] + pmet_C16OHc [cytosol] → CoA [cytosol] + 3-Hydroxyhexadecanoylcarnitine [cytosol]
   Genes: CPT1B

469. Production of Suberylcarnitine (reversible) (No2) (C8DCc_REVNo2)
   0.0057438 prot_Q92523 [extracellular] + pmet_C8DCc_REV [cytosol] → L-carnitine [cytosol] + Suberyl Coenzyme A [cytosol]
   Genes: CPT1B

470. Thioesterification of Sebacoylcoa for Release into Cytosol (No1) (SEBCOAPETNo1)
   H2O [peroxisome] + Sebacoyl Coenzyme A [peroxisome] + 1.5964e-07 prot_O14734 [extracellular] → CoA [peroxisome] + H+ [peroxisome] + Sebacicacid [peroxisome]
   Genes: ACOT8

471. Formation of 3-Hydroxy-Sebacoyl Coa (arm) (arm_3OHSEBCOAx)
   H2O + O2 + Sebacoyl Coenzyme A → pmet_3OHSEBCOAx  (peroxisome)
   Genes: (EHHADH and ACOX1) or (ECH1 and ACOX1)

472. Formation of 3-Hydroxy-Sebacoyl Coa (No1) (3OHSEBCOAxNo1)
   1.5288e-07 prot_Q08426 [extracellular] + 1.5288e-07 prot_Q15067 [extracellular] + pmet_3OHSEBCOAx [peroxisome] → H2O2 [peroxisome] + 3-Hydroxy-Sebacoyl Coenzyme A [peroxisome]
   Genes: EHHADH and ACOX1

473. Formation of 3-Hydroxy-Sebacoyl Coa (No2) (3OHSEBCOAxNo2)
   12.8601 prot_Q15067 [extracellular] + 12.8601 prot_Q13011 [extracellular] + pmet_3OHSEBCOAx [peroxisome] → H2O2 [peroxisome] + 3-Hydroxy-Sebacoyl Coenzyme A [peroxisome]
   Genes: ECH1 and ACOX1

474. Beta Oxidation of Long Chain Fatty Acid (arm) (arm_FAOXC16080x)
   4 CoA + 4 H2O + 4 NAD+ + 4 O2 + palmitoyl-CoA → pmet_FAOXC16080x  (peroxisome)
   Genes: (ACAA1 and HSD17B4 and ACOX1) or (ACAA1 and EHHADH and ACOX1)

475. Beta Oxidation of Long Chain Fatty Acid (No1) (FAOXC16080xNo1)
   3.5613e-06 prot_Q15067 [extracellular] + 3.5613e-06 prot_P09110 [extracellular] + 3.5613e-06 prot_P51659 [extracellular] + pmet_FAOXC16080x [peroxisome] → 4 acetyl-CoA [peroxisome] + 4 H+ [peroxisome] + 4 H2O2 [peroxisome] + 4 NADH [peroxisome] + octanoyl-CoA [peroxisome]
   Genes: ACAA1 and HSD17B4 and ACOX1

476. Fatty Acid Beta Oxidation (C8->C6), Peroxisomal (No1) (FAOXC8C6xNo1)
   CoA [peroxisome] + H2O [peroxisome] + NAD+ [peroxisome] + O2 [peroxisome] + octanoyl-CoA [peroxisome] + 1.5288e-07 prot_Q08426 [extracellular] + 1.5288e-07 prot_Q15067 [extracellular] + 1.5288e-07 prot_P09110 [extracellular] + 1.5288e-07 prot_P51659 [extracellular] → acetyl-CoA [peroxisome] + H+ [peroxisome] + H2O2 [peroxisome] + hexanoyl-CoA [peroxisome] + NADH [peroxisome]
   Genes: ACAA1 and EHHADH and HSD17B4 and ACOX1

477. Fatty Acid Beta Oxidation (C6->C4), Peroxisomal (No1) (FAOXC6C4xNo1)
   CoA [peroxisome] + H2O [peroxisome] + hexanoyl-CoA [peroxisome] + NAD+ [peroxisome] + O2 [peroxisome] + 1.5288e-07 prot_Q08426 [extracellular] + 1.5288e-07 prot_Q15067 [extracellular] + 1.5288e-07 prot_P09110 [extracellular] + 1.5288e-07 prot_P51659 [extracellular] → acetyl-CoA [peroxisome] + butyryl-CoA [peroxisome] + H+ [peroxisome] + H2O2 [peroxisome] + NADH [peroxisome]
   Genes: ACAA1 and EHHADH and HSD17B4 and ACOX1

478. Beta Oxidation of Long Chain Fatty Acid (No2) (FAOXC16080xNo2)
   6.1151e-07 prot_Q08426 [extracellular] + 6.1151e-07 prot_Q15067 [extracellular] + 6.1151e-07 prot_P09110 [extracellular] + pmet_FAOXC16080x [peroxisome] → 4 acetyl-CoA [peroxisome] + 4 H+ [peroxisome] + 4 H2O2 [peroxisome] + 4 NADH [peroxisome] + octanoyl-CoA [peroxisome]
   Genes: ACAA1 and EHHADH and ACOX1

479. Fatty Acid Beta Oxidation (C16->C14), Peroxisomal (No1) (FAOXC16C14xNo1)
   CoA [peroxisome] + H2O [peroxisome] + NAD+ [peroxisome] + O2 [peroxisome] + palmitoyl-CoA [peroxisome] + 1.5288e-07 prot_Q08426 [extracellular] + 1.5288e-07 prot_Q15067 [extracellular] + 1.5288e-07 prot_P09110 [extracellular] + 1.5288e-07 prot_P51659 [extracellular] → acetyl-CoA [peroxisome] + H+ [peroxisome] + H2O2 [peroxisome] + myristoyl-CoA [peroxisome] + NADH [peroxisome]
   Genes: ACAA1 and EHHADH and HSD17B4 and ACOX1

480. Fatty Acid Beta Oxidation (C14->C12), Peroxisomal (No1) (FAOXC14C12xNo1)
   CoA [peroxisome] + H2O [peroxisome] + myristoyl-CoA [peroxisome] + NAD+ [peroxisome] + O2 [peroxisome] + 1.5288e-07 prot_Q08426 [extracellular] + 1.5288e-07 prot_Q15067 [extracellular] + 1.5288e-07 prot_P09110 [extracellular] + 1.5288e-07 prot_P51659 [extracellular] → acetyl-CoA [peroxisome] + H+ [peroxisome] + H2O2 [peroxisome] + lauroyl-CoA [peroxisome] + NADH [peroxisome]
   Genes: ACAA1 and EHHADH and HSD17B4 and ACOX1

481. Fatty Acid Beta Oxidation (C12->C10), Peroxisomal (No1) (FAOXC12C10xNo1)
   CoA [peroxisome] + H2O [peroxisome] + lauroyl-CoA [peroxisome] + NAD+ [peroxisome] + O2 [peroxisome] + 1.5288e-07 prot_Q08426 [extracellular] + 1.5288e-07 prot_Q15067 [extracellular] + 1.5288e-07 prot_P09110 [extracellular] + 1.5288e-07 prot_P51659 [extracellular] → acetyl-CoA [peroxisome] + decanoyl-CoA [peroxisome] + H+ [peroxisome] + H2O2 [peroxisome] + NADH [peroxisome]
   Genes: ACAA1 and EHHADH and HSD17B4 and ACOX1

482. Fatty Acid Beta Oxidation (C10->C8), Peroxisomal (No1) (FAOXC10C8xNo1)
   CoA [peroxisome] + decanoyl-CoA [peroxisome] + H2O [peroxisome] + NAD+ [peroxisome] + O2 [peroxisome] + 1.5288e-07 prot_Q08426 [extracellular] + 1.5288e-07 prot_Q15067 [extracellular] + 1.5288e-07 prot_P09110 [extracellular] + 1.5288e-07 prot_P51659 [extracellular] → acetyl-CoA [peroxisome] + H+ [peroxisome] + H2O2 [peroxisome] + NADH [peroxisome] + octanoyl-CoA [peroxisome]
   Genes: ACAA1 and EHHADH and HSD17B4 and ACOX1

483. Carnitine Dimethyl Nonanoyl Transferase, Revsible, Peroxisomal (reversible) (No2) (CSNAT2x_REVNo2)
   7.215e-06 prot_P43155 [extracellular] + pmet_CSNAT2x_REV [peroxisome] → L-carnitine [peroxisome] + 4,8 Dimethylnonanoyl Coenzyme A [peroxisome]
   Genes: CRAT

484. Carnitine Dimethyl Nonanoyl Transferase, Revsible, Peroxisomal (No2) (CSNAT2xNo2)
   7.215e-06 prot_P43155 [extracellular] + pmet_CSNAT2x [peroxisome] → CoA [peroxisome] + 4,8-dimethylnonanoylcarnitine [peroxisome]
   Genes: CRAT

485. Thioesterification of Succinyl Coenzyme A for Release into Cytosol (No1) (SUCCOAPETNo1)
   H2O [peroxisome] + succinyl-CoA [peroxisome] + 1.462e-06 prot_O14734 [extracellular] → CoA [peroxisome] + H+ [peroxisome] + succinate [peroxisome]
   Genes: ACOT8

486. Formation of 3-Hydroxy-Adipoyl Coa (arm) (arm_3HADICOAx)
   H2O + O2 + Adipoyl Coenzyme A → pmet_3HADICOAx  (peroxisome)
   Genes: (EHHADH and ACOX1) or (ECH1 and ACOX1)

487. Formation of 3-Hydroxy-Adipoyl Coa (No1) (3HADICOAxNo1)
   1.5288e-07 prot_Q08426 [extracellular] + 1.5288e-07 prot_Q15067 [extracellular] + pmet_3HADICOAx [peroxisome] → H2O2 [peroxisome] + 3-Hydroxy-Adipoyl Coenzyme A [peroxisome]
   Genes: EHHADH and ACOX1

488. Formation of 3-Hydroxy-Adipoyl Coa (No2) (3HADICOAxNo2)
   12.8601 prot_Q15067 [extracellular] + 12.8601 prot_Q13011 [extracellular] + pmet_3HADICOAx [peroxisome] → H2O2 [peroxisome] + 3-Hydroxy-Adipoyl Coenzyme A [peroxisome]
   Genes: ECH1 and ACOX1

489. Production of Hexadecanedioylcarnitine (reversible) (No2) (C16DCc_REVNo2)
   0.0057438 prot_Q92523 [extracellular] + pmet_C16DCc_REV [cytosol] → L-carnitine [cytosol] + Hexadecanedioyl Coenzyme A [cytosol]
   Genes: CPT1B

490. Production of Hexadecanedioylcarnitine (No2) (C16DCcNo2)
   0.0057438 prot_Q92523 [extracellular] + pmet_C16DCc [cytosol] → CoA [cytosol] + Hexadecanedioic Acid Mono-L-Carnitine Ester [cytosol]
   Genes: CPT1B

491. Production of 3-Hydroxy Hexadecadienoyl Carnitine (reversible) (No2) (C162OHc_REVNo2)
   0.0057438 prot_Q92523 [extracellular] + pmet_C162OHc_REV [cytosol] → L-carnitine [cytosol] + 3-Hydroxy Trans7,10-Hexadecadienoyl Coenzyme A [cytosol]
   Genes: CPT1B

492. Production of 3-Hydroxy Hexadecadienoyl Carnitine (No2) (C162OHcNo2)
   0.0057438 prot_Q92523 [extracellular] + pmet_C162OHc [cytosol] → CoA [cytosol] + 3-Hydroxy Trans7,10-Hexadecadienoyl Carnitine [cytosol]
   Genes: CPT1B

493. Production of 3-Hydroxyhexadecenoylcarnitine (reversible) (No2) (C161OHc_REVNo2)
   0.0057438 prot_Q92523 [extracellular] + pmet_C161OHc_REV [cytosol] → L-carnitine [cytosol] + 3-Hydroxyhexadecenoyl Coenzyme A [cytosol]
   Genes: CPT1B

494. Production of 3-Hydroxyhexadecenoylcarnitine (No2) (C161OHcNo2)
   0.0057438 prot_Q92523 [extracellular] + pmet_C161OHc [cytosol] → CoA [cytosol] + 3-Hydroxyhexadecenoylcarnitine [cytosol]
   Genes: CPT1B

495. Production of 3-Hydroxytetradecanoylcarnitine (reversible) (No2) (C14OHc_REVNo2)
   0.0057438 prot_Q92523 [extracellular] + pmet_C14OHc_REV [cytosol] → L-carnitine [cytosol] + (S)-3-hydroxytetradecanoyl-CoA [cytosol]
   Genes: CPT1B

496. Production of 3-Hydroxytetradecanoylcarnitine (No2) (C14OHcNo2)
   0.0057438 prot_Q92523 [extracellular] + pmet_C14OHc [cytosol] → CoA [cytosol] + 3-Hydroxy-Tetradecanoyl Carnitine [cytosol]
   Genes: CPT1B

497. Production of 3-Hydroxytetradeca Dienoyl Carnitine (reversible) (No2) (C142OHc_REVNo2)
   0.0057438 prot_Q92523 [extracellular] + pmet_C142OHc_REV [cytosol] → L-carnitine [cytosol] + 3-Hydroxy Trans5,8Tetradecadienoyl Coenzyme A [cytosol]
   Genes: CPT1B

498. Production of 3-Hydroxytetradeca Dienoyl Carnitine (No2) (C142OHcNo2)
   0.0057438 prot_Q92523 [extracellular] + pmet_C142OHc [cytosol] → CoA [cytosol] + 3-Hydroxy Trans5,8Tetradecadienoyl Carnitine [cytosol]
   Genes: CPT1B

499. Production of Tetradecadienoylcarnitine (reversible) (No2) (C142CPT1_REVNo2)
   0.0057438 prot_Q92523 [extracellular] + pmet_C142CPT1_REV [cytosol] → L-carnitine [cytosol] + Tetradecadienoyl Coenzyme A [cytosol]
   Genes: CPT1B

500. Production of Tetradecadienoylcarnitine (No2) (C142CPT1No2)
   0.0057438 prot_Q92523 [extracellular] + pmet_C142CPT1 [cytosol] → CoA [cytosol] + Tetradecadienoyl Carnitine [cytosol]
   Genes: CPT1B

501. Production of 3-Hydroxytetradecenoyl Carnitine (reversible) (No2) (C141OHc_REVNo2)
   0.0057438 prot_Q92523 [extracellular] + pmet_C141OHc_REV [cytosol] → L-carnitine [cytosol] + 3-Hydroxy Tetradecenoyl-7 Coenzyme A [cytosol]
   Genes: CPT1B

502. Production of 3-Hydroxytetradecenoyl Carnitine (No2) (C141OHcNo2)
   0.0057438 prot_Q92523 [extracellular] + pmet_C141OHc [cytosol] → CoA [cytosol] + 3-Hydroxy Tetradecenoyl-7-Carnitine [cytosol]
   Genes: CPT1B

503. Production of Myristoylcarnitine (reversible) (No2) (C140CPT1_REVNo2)
   0.0057438 prot_Q92523 [extracellular] + pmet_C140CPT1_REV [cytosol] → L-carnitine [cytosol] + myristoyl-CoA [cytosol]
   Genes: CPT1B

504. Production of Myristoylcarnitine (No2) (C140CPT1No2)
   0.0057438 prot_Q92523 [extracellular] + pmet_C140CPT1 [cytosol] → CoA [cytosol] + tetradecenoylcarnitine(5) [cytosol]
   Genes: CPT1B

505. Production of 3-Ohdodecanoylcarnitinec (reversible) (No2) (C12OHc_REVNo2)
   0.0057438 prot_Q92523 [extracellular] + pmet_C12OHc_REV [cytosol] → L-carnitine [cytosol] + (S)-3-hydroxydodecanoyl-CoA [cytosol]
   Genes: CPT1B

506. Production of 3-Ohdodecanoylcarnitinec (No2) (C12OHcNo2)
   0.0057438 prot_Q92523 [extracellular] + pmet_C12OHc [cytosol] → CoA [cytosol] + 3-Hydroxydodecanoylcarnitine [cytosol]
   Genes: CPT1B

507. Production of Dodecanoylcarnitine (reversible) (No2) (C120CPT1_REVNo2)
   0.0057438 prot_Q92523 [extracellular] + pmet_C120CPT1_REV [cytosol] → lauroyl-CoA [cytosol] + L-carnitine [cytosol]
   Genes: CPT1B

508. Production of Dodecanoylcarnitine (No2) (C120CPT1No2)
   0.0057438 prot_Q92523 [extracellular] + pmet_C120CPT1 [cytosol] → CoA [cytosol] + Lauroyl Carnitine [cytosol]
   Genes: CPT1B

509. Production of 3-Ohdecanoylcarnitinec (reversible) (No2) (C10OHc_REVNo2)
   0.0057438 prot_Q92523 [extracellular] + pmet_C10OHc_REV [cytosol] → L-carnitine [cytosol] + (S)-hydroxydecanoyl-CoA [cytosol]
   Genes: CPT1B

510. Production of 3-Ohdecanoylcarnitinec (No2) (C10OHcNo2)
   0.0057438 prot_Q92523 [extracellular] + pmet_C10OHc [cytosol] → CoA [cytosol] + 3-Hydroxydecanoylcarnitine [cytosol]
   Genes: CPT1B

511. Production of Sebacoylcarnitine (reversible) (No2) (C10DCc_REVNo2)
   0.0057438 prot_Q92523 [extracellular] + pmet_C10DCc_REV [cytosol] → L-carnitine [cytosol] + Sebacoyl Coenzyme A [cytosol]
   Genes: CPT1B

512. Production of Sebacoylcarnitine (No2) (C10DCcNo2)
   0.0057438 prot_Q92523 [extracellular] + pmet_C10DCc [cytosol] → CoA [cytosol] + Sebacoyl Carnitine [cytosol]
   Genes: CPT1B

513. Production of Decanoylcarnitine (reversible) (No2) (C100CPT1_REVNo2)
   0.0057438 prot_Q92523 [extracellular] + pmet_C100CPT1_REV [cytosol] → decanoyl-CoA [cytosol] + L-carnitine [cytosol]
   Genes: CPT1B

514. Production of Decanoylcarnitine (No2) (C100CPT1No2)
   0.0057438 prot_Q92523 [extracellular] + pmet_C100CPT1 [cytosol] → CoA [cytosol] + Decanoyl Carnitine [cytosol]
   Genes: CPT1B

515. Carnitine Fatty-Acyl Transferase (reversible) (No2) (RTOTALCRNCPT1_REVNo2)
   0.0057438 prot_Q92523 [extracellular] + pmet_RTOTALCRNCPT1_REV [cytosol] → L-carnitine [cytosol] + R Total Coenzyme A [cytosol]
   Genes: CPT1B

516. Carnitine Fatty-Acyl Transferase (No2) (RTOTALCRNCPT1No2)
   0.0057438 prot_Q92523 [extracellular] + pmet_RTOTALCRNCPT1 [cytosol] → CoA [cytosol] + R Total Carnitine [cytosol]
   Genes: CPT1B

517. Carnitine Fatty-Acyl Transferase (reversible) (No2) (RTOTAL3CRNCPT1_REVNo2)
   0.0057438 prot_Q92523 [extracellular] + pmet_RTOTAL3CRNCPT1_REV [cytosol] → L-carnitine [cytosol] + R Total 3 Coenzyme A [cytosol]
   Genes: CPT1B

518. Carnitine Fatty-Acyl Transferase (No2) (RTOTAL3CRNCPT1No2)
   0.0057438 prot_Q92523 [extracellular] + pmet_RTOTAL3CRNCPT1 [cytosol] → CoA [cytosol] + R Total 3 Carnitine [cytosol]
   Genes: CPT1B

519. Carnitine Fatty-Acyl Transferase (reversible) (No2) (RTOTAL2CRNCPT1_REVNo2)
   0.0057438 prot_Q92523 [extracellular] + pmet_RTOTAL2CRNCPT1_REV [cytosol] → L-carnitine [cytosol] + R Total 2 Coenzyme A [cytosol]
   Genes: CPT1B

520. Carnitine Fatty-Acyl Transferase (No2) (RTOTAL2CRNCPT1No2)
   0.0057438 prot_Q92523 [extracellular] + pmet_RTOTAL2CRNCPT1 [cytosol] → CoA [cytosol] + R Total 2 Carnitine [cytosol]
   Genes: CPT1B

521. Carnitine O-Palmitoyltransferase (reversible) (No2) (LNLNCACPT1_REVNo2)
   0.0057438 prot_Q92523 [extracellular] + pmet_LNLNCACPT1_REV [cytosol] → L-carnitine [cytosol] + linolenoyl-CoA [cytosol]
   Genes: CPT1B

522. Carnitine O-Palmitoyltransferase (No2) (LNLNCACPT1No2)
   0.0057438 prot_Q92523 [extracellular] + pmet_LNLNCACPT1 [cytosol] → CoA [cytosol] + Alpha-Linolenyl Carnitine [cytosol]
   Genes: CPT1B

523. Carnitine O-Palmitoyltransferase (reversible) (No2) (ELAIDCPT1_REVNo2)
   0.0057438 prot_Q92523 [extracellular] + pmet_ELAIDCPT1_REV [cytosol] → (2E)-octadecenoyl-CoA [cytosol] + L-carnitine [cytosol]
   Genes: CPT1B

524. Carnitine O-Palmitoyltransferase (No2) (ELAIDCPT1No2)
   0.0057438 prot_Q92523 [extracellular] + pmet_ELAIDCPT1 [cytosol] → (9E)-octadecenoylcarnitine [cytosol] + CoA [cytosol]
   Genes: CPT1B

525. Transport of Octadecenoyl Coenzyme A into Mitochondrial Matrix (reversible) (No2) (C181CPT1_REVNo2)
   0.0057438 prot_Q92523 [extracellular] + pmet_C181CPT1_REV [cytosol] → L-carnitine [cytosol] + oleoyl-CoA [cytosol]
   Genes: CPT1B

526. Transport of Octadecenoyl Coenzyme A into Mitochondrial Matrix (No2) (C181CPT1No2)
   0.0057438 prot_Q92523 [extracellular] + pmet_C181CPT1 [cytosol] → CoA [cytosol] + octadecenoylcarnitine(5) [cytosol]
   Genes: CPT1B

527. Carnitine O-Palmitoyltransferase (reversible) (No2) (C161CPT12_REVNo2)
   0.0057438 prot_Q92523 [extracellular] + pmet_C161CPT12_REV [cytosol] → L-carnitine [cytosol] + (2E)-hexadecenoyl-CoA [cytosol]
   Genes: CPT1B

528. Carnitine O-Palmitoyltransferase (No2) (C161CPT12No2)
   0.0057438 prot_Q92523 [extracellular] + pmet_C161CPT12 [cytosol] → CoA [cytosol] + hexadecenoylcarnitine(9) [cytosol]
   Genes: CPT1B

529. Production of Isovalerylcarnitine (reversible) (No2) (C50CPT1_REVNo2)
   0.0057438 prot_Q92523 [extracellular] + pmet_C50CPT1_REV [cytosol] → L-carnitine [cytosol] + isovaleryl-CoA [cytosol]
   Genes: CPT1B

530. Production of Isovalerylcarnitine (No2) (C50CPT1No2)
   0.0057438 prot_Q92523 [extracellular] + pmet_C50CPT1 [cytosol] → CoA [cytosol] + Isovaleryl Carnitine [cytosol]
   Genes: CPT1B

531. Aldehyde Dehydrogenase (Pristanal, NAD) (No1) (ALDD21No1)
   H2O [cytosol] + NAD+ [cytosol] + 2(S)-pristanal [cytosol] + 7.9365e-05 prot_P51648 [extracellular] → 2 H+ [cytosol] + NADH [cytosol] + pristanic acid [cytosol]
   Genes: ALDH3A2

532. Fatty-Acid- Coenzyme A Ligase (No1) (FACOAL191No1)
   ATP [cytosol] + CoA [cytosol] + pristanic acid [cytosol] + 0.0095785 prot_O14975 [extracellular] → AMP [cytosol] + PPi [cytosol] + Pristanoyl Coenzyme A [cytosol]
   Genes: SLC27A2

533. Beta Oxidation of Long Chain Fatty Acid (Odd Chain) (No1) (FAOXC170mNo1)
   7 CoA [mitochondria] + 7 FAD [mitochondria] + 7 H2O [mitochondria] + heptadecanoyl-CoA [mitochondria] + 7 NAD+ [mitochondria] + 1.4468e-05 prot_P11310 [extracellular] → 7 acetyl-CoA [mitochondria] + 7 FADH2 [mitochondria] + 7 H+ [mitochondria] + 7 NADH [mitochondria] + propanoyl-CoA [mitochondria]
   Genes: ACADM

534. Beta Oxidation of Fatty Acid (arm) (arm_FAOXC182806m)
   5 CoA + 3 FAD + 5 H2O + linoleoyl-CoA + 5 NAD+ → pmet_FAOXC182806m  (mitochondria)
   Genes: ACADM or ACADS

535. Beta Oxidation of Fatty Acid (No1) (FAOXC182806mNo1)
   1.4468e-05 prot_P11310 [extracellular] + pmet_FAOXC182806m [mitochondria] → 5 acetyl-CoA [mitochondria] + 3 FADH2 [mitochondria] + 5 H+ [mitochondria] + 5 NADH [mitochondria] + octanoyl-CoA [mitochondria]
   Genes: ACADM

536. Beta Oxidation of Fatty Acid (No2) (FAOXC182806mNo2)
   6.825e-06 prot_P16219 [extracellular] + pmet_FAOXC182806m [mitochondria] → 5 acetyl-CoA [mitochondria] + 3 FADH2 [mitochondria] + 5 H+ [mitochondria] + 5 NADH [mitochondria] + octanoyl-CoA [mitochondria]
   Genes: ACADS

537. Beta Oxidation of Fatty Acid (arm) (arm_FAOXC18280m)
   (6Z,9Z)-octadecadienoyl-CoA + 5 CoA + 3 FAD + 5 H2O + 5 NAD+ → pmet_FAOXC18280m  (mitochondria)
   Genes: ACADM or ACADS

538. Beta Oxidation of Fatty Acid (No1) (FAOXC18280mNo1)
   1.4468e-05 prot_P11310 [extracellular] + pmet_FAOXC18280m [mitochondria] → 5 acetyl-CoA [mitochondria] + 3 FADH2 [mitochondria] + 5 H+ [mitochondria] + 5 NADH [mitochondria] + octanoyl-CoA [mitochondria]
   Genes: ACADM

539. Beta Oxidation of Fatty Acid (No2) (FAOXC18280mNo2)
   6.825e-06 prot_P16219 [extracellular] + pmet_FAOXC18280m [mitochondria] → 5 acetyl-CoA [mitochondria] + 3 FADH2 [mitochondria] + 5 H+ [mitochondria] + 5 NADH [mitochondria] + octanoyl-CoA [mitochondria]
   Genes: ACADS

540. Beta Oxidation of Long Chain Fatty Acid (arm) (arm_FAOXC200180m)
   CoA + eicosanoyl-CoA + FAD + H2O + NAD+ → pmet_FAOXC200180m  (mitochondria)
   Genes: ACADM or ACADS

541. Beta Oxidation of Long Chain Fatty Acid (No1) (FAOXC200180mNo1)
   1.4468e-05 prot_P11310 [extracellular] + pmet_FAOXC200180m [mitochondria] → acetyl-CoA [mitochondria] + FADH2 [mitochondria] + H+ [mitochondria] + NADH [mitochondria] + stearoyl-CoA [mitochondria]
   Genes: ACADM

542. Beta Oxidation of Long Chain Fatty Acid (arm) (arm_FAOXC180)
   CoA + FAD + H2O + NAD+ + stearoyl-CoA → pmet_FAOXC180  (mitochondria)
   Genes: ACADM or ACADS

543. Beta Oxidation of Long Chain Fatty Acid (No1) (FAOXC180No1)
   1.4468e-05 prot_P11310 [extracellular] + pmet_FAOXC180 [mitochondria] → acetyl-CoA [mitochondria] + FADH2 [mitochondria] + H+ [mitochondria] + NADH [mitochondria] + palmitoyl-CoA [mitochondria]
   Genes: ACADM

544. Beta Oxidation of Long Chain Fatty Acid (No2) (FAOXC180No2)
   6.825e-06 prot_P16219 [extracellular] + pmet_FAOXC180 [mitochondria] → acetyl-CoA [mitochondria] + FADH2 [mitochondria] + H+ [mitochondria] + NADH [mitochondria] + palmitoyl-CoA [mitochondria]
   Genes: ACADS

545. Fatty Acid Beta Oxidation (C18->C18Oh), Mitochondrial (No1) (FAOXC18C18OHmNo1)
   FAD [mitochondria] + H2O [mitochondria] + stearoyl-CoA [mitochondria] + 2.3837e-06 prot_P49748 [extracellular] + 2.3837e-06 prot_P40939 [extracellular] → FADH2 [mitochondria] + (S)-3-Hydroxyoctadecanoyl Coenzyme A [mitochondria]
   Genes: ACADVL and HADHA

546. Beta Oxidation of Long Chain Fatty Acid (No2) (FAOXC200180mNo2)
   6.825e-06 prot_P16219 [extracellular] + pmet_FAOXC200180m [mitochondria] → acetyl-CoA [mitochondria] + FADH2 [mitochondria] + H+ [mitochondria] + NADH [mitochondria] + stearoyl-CoA [mitochondria]
   Genes: ACADS

547. Beta Oxidation of Fatty Acid (arm) (arm_FAOXC2031836m)
   CoA + dihomo-gamma-linolenoyl-CoA + FAD + H2O + NAD+ → pmet_FAOXC2031836m  (mitochondria)
   Genes: ACADM or ACADS

548. Beta Oxidation of Fatty Acid (No1) (FAOXC2031836mNo1)
   1.4468e-05 prot_P11310 [extracellular] + pmet_FAOXC2031836m [mitochondria] → acetyl-CoA [mitochondria] + FADH2 [mitochondria] + gamma-linolenoyl-CoA [mitochondria] + H+ [mitochondria] + NADH [mitochondria]
   Genes: ACADM

549. Beta Oxidation of Fatty Acid (arm) (arm_FAOXC183806m)
   5 CoA + gamma-linolenoyl-CoA + 5 H2O + 5 NAD+ + 2 O2 → pmet_FAOXC183806m  (mitochondria)
   Genes: ACADM or ACADS

550. Beta Oxidation of Fatty Acid (No1) (FAOXC183806mNo1)
   1.4468e-05 prot_P11310 [extracellular] + pmet_FAOXC183806m [mitochondria] → 5 acetyl-CoA [mitochondria] + 5 H+ [mitochondria] + 2 H2O2 [mitochondria] + 5 NADH [mitochondria] + octanoyl-CoA [mitochondria]
   Genes: ACADM

551. Beta Oxidation of Fatty Acid (No2) (FAOXC183806mNo2)
   6.825e-06 prot_P16219 [extracellular] + pmet_FAOXC183806m [mitochondria] → 5 acetyl-CoA [mitochondria] + 5 H+ [mitochondria] + 2 H2O2 [mitochondria] + 5 NADH [mitochondria] + octanoyl-CoA [mitochondria]
   Genes: ACADS

552. Fatty Acid Beta Oxidation (C18:3->C16:3), Mitochondrial (No1) (FAOXC183C163GmNo1)
   CoA [mitochondria] + FAD [mitochondria] + gamma-linolenoyl-CoA [mitochondria] + H2O [mitochondria] + NAD+ [mitochondria] + 6.825e-06 prot_P49748 [extracellular] + 6.825e-06 prot_P40939 [extracellular] + 6.825e-06 prot_P55084 [extracellular] → acetyl-CoA [mitochondria] + FADH2 [mitochondria] + H+ [mitochondria] + NADH [mitochondria] + 4,7,10-Hexadecatrienoyl Coenzyme A [mitochondria]
   Genes: ACADVL and HADHA and HADHB

553. Fatty Acid Beta Oxidation (C16:3->C16:4), Mitochondrial (No1) (FAOXC163C164GmNo1)
   FAD [mitochondria] + 4,7,10-Hexadecatrienoyl Coenzyme A [mitochondria] + 6.825e-06 prot_P49748 [extracellular] → FADH2 [mitochondria] + 2,4,7,10-Hexadecatetraenoyl Coenzyme A [mitochondria]
   Genes: ACADVL

554. Fatty Acid Beta Oxidation (C16:4->C16:3), Mitochondrial (No1) (FAOXC164GC163mNo1)
   H+ [mitochondria] + NADPH [mitochondria] + 2,4,7,10-Hexadecatetraenoyl Coenzyme A [mitochondria] + 2.924e-05 prot_Q16698 [extracellular] → NADP+ [mitochondria] + 3,7,10-Hexadecatrienoyl Coenzyme A [mitochondria]
   Genes: DECR1

555. Isomerization (C16:3), Mitochondrial (No1) (FAOXC163GmNo1)
   3,7,10-Hexadecatrienoyl Coenzyme A [mitochondria] + 1.0175e-05 prot_P42126 [extracellular] → 2,7,10-Hexadecatrienoyl Coenzyme A [mitochondria]
   Genes: ECI1

556. Fatty Acid Beta Oxidation (C16:3->C14:2), Mitochondrial (No1) (FAOXC163GC142mNo1)
   CoA [mitochondria] + H2O [mitochondria] + NAD+ [mitochondria] + 2,7,10-Hexadecatrienoyl Coenzyme A [mitochondria] + 1.8769e-05 prot_P40939 [extracellular] + 1.8769e-05 prot_P55084 [extracellular] → acetyl-CoA [mitochondria] + H+ [mitochondria] + NADH [mitochondria] + 5,8-Tetradecadienoyl Coenzyme A [mitochondria]
   Genes: HADHA and HADHB

557. Fatty Acid Beta Oxidation (C14:2->C12:2), Mitochondrial (No1) (FAOXC142C122mNo1)
   CoA [mitochondria] + FAD [mitochondria] + H2O [mitochondria] + NAD+ [mitochondria] + 5,8-Tetradecadienoyl Coenzyme A [mitochondria] + 6.825e-06 prot_P49748 [extracellular] + 6.825e-06 prot_P40939 [extracellular] + 6.825e-06 prot_P55084 [extracellular] → acetyl-CoA [mitochondria] + FADH2 [mitochondria] + H+ [mitochondria] + NADH [mitochondria] + 3,6-Dodecadienoyl Coenzyme A [mitochondria]
   Genes: ACADVL and HADHA and HADHB

558. Isomerization (C12:2), Mitochondrial (No1) (FAOXC122mNo1)
   3,6-Dodecadienoyl Coenzyme A [mitochondria] + 1.0175e-05 prot_P42126 [extracellular] → 2,6-Dodecadienoyl Coenzyme A [mitochondria]
   Genes: ECI1

559. Fatty Acid Beta Oxidation (C12:2->C10:1), Mitochondrial (No1) (FAOXC122C101mNo1)
   CoA [mitochondria] + H2O [mitochondria] + NAD+ [mitochondria] + 2,6-Dodecadienoyl Coenzyme A [mitochondria] + 1.5288e-07 prot_P30084 [extracellular] + 1.5288e-07 prot_Q16836 [extracellular] + 1.5288e-07 prot_P42765 [extracellular] → 4-cis-decenoyl-CoA [mitochondria] + acetyl-CoA [mitochondria] + H+ [mitochondria] + NADH [mitochondria]
   Genes: ECHS1 and HADH and ACAA2

560. Acyl Coenzyme A Oxidase (No1) (RE3626MNo1)
   4-cis-decenoyl-CoA [mitochondria] + O2 [mitochondria] + 12.8601 prot_Q15067 [extracellular] → 2-trans-4-cis-decadienoyl-CoA [mitochondria] + H2O2 [mitochondria]
   Genes: ACOX1

561. Reduction (C10:2->C10:1), Mitochondrial (No1) (FAOXC102C101mNo1)
   2-trans-4-cis-decadienoyl-CoA [mitochondria] + H+ [mitochondria] + NADPH [mitochondria] + 2.924e-05 prot_Q16698 [extracellular] → NADP+ [mitochondria] + trans-3-decenoyl-CoA [mitochondria]
   Genes: DECR1

562. Beta Oxidation of Fatty Acid (No2) (FAOXC2031836mNo2)
   6.825e-06 prot_P16219 [extracellular] + pmet_FAOXC2031836m [mitochondria] → acetyl-CoA [mitochondria] + FADH2 [mitochondria] + gamma-linolenoyl-CoA [mitochondria] + H+ [mitochondria] + NADH [mitochondria]
   Genes: ACADS

563. Beta Oxidation Fatty Acid (arm) (arm_FAOXC204184m)
   (8Z,11Z,14Z,17Z)-eicosatetraenoyl-CoA + CoA + FAD + H2O + NAD+ → pmet_FAOXC204184m  (mitochondria)
   Genes: ACADM or ACADS

564. Beta Oxidation Fatty Acid (No1) (FAOXC204184mNo1)
   1.4468e-05 prot_P11310 [extracellular] + pmet_FAOXC204184m [mitochondria] → (6Z,9Z,12Z,15Z)-octadecatetraenoyl-CoA [mitochondria] + acetyl-CoA [mitochondria] + FADH2 [mitochondria] + H+ [mitochondria] + NADH [mitochondria]
   Genes: ACADM

565. Beta Oxidation of Fatty Acid (arm) (arm_FAOXC18480m)
   (6Z,9Z,12Z,15Z)-octadecatetraenoyl-CoA + 5 CoA + FAD + 5 H2O + 5 NAD+ → pmet_FAOXC18480m  (mitochondria)
   Genes: ACADM or ACADS

566. Beta Oxidation of Fatty Acid (No1) (FAOXC18480mNo1)
   1.4468e-05 prot_P11310 [extracellular] + pmet_FAOXC18480m [mitochondria] → 5 acetyl-CoA [mitochondria] + FADH2 [mitochondria] + 5 H+ [mitochondria] + 5 NADH [mitochondria] + octanoyl-CoA [mitochondria]
   Genes: ACADM

567. Beta Oxidation of Fatty Acid (No2) (FAOXC18480mNo2)
   6.825e-06 prot_P16219 [extracellular] + pmet_FAOXC18480m [mitochondria] → 5 acetyl-CoA [mitochondria] + FADH2 [mitochondria] + 5 H+ [mitochondria] + 5 NADH [mitochondria] + octanoyl-CoA [mitochondria]
   Genes: ACADS

568. Fatty Acid Beta Oxidation (C18:4->C16:4), Mitochondrial (No1) (FAOXC184C164mNo1)
   (6Z,9Z,12Z,15Z)-octadecatetraenoyl-CoA [mitochondria] + CoA [mitochondria] + FAD [mitochondria] + H2O [mitochondria] + NAD+ [mitochondria] + 6.825e-06 prot_P49748 [extracellular] + 6.825e-06 prot_P40939 [extracellular] + 6.825e-06 prot_P55084 [extracellular] → acetyl-CoA [mitochondria] + FADH2 [mitochondria] + H+ [mitochondria] + NADH [mitochondria] + 4,7,10,13-Hexadecatetraenoyl Coenzyme A [mitochondria]
   Genes: ACADVL and HADHA and HADHB

569. Fatty Acid Beta Oxidation (C16:4->C16:5), Mitochondrial (No1) (FAOXC164C165mNo1)
   FAD [mitochondria] + 4,7,10,13-Hexadecatetraenoyl Coenzyme A [mitochondria] + 6.825e-06 prot_P49748 [extracellular] → FADH2 [mitochondria] + 2,4,7,10,13-Hexadecapentaenoyl Coenzyme A [mitochondria]
   Genes: ACADVL

570. Fatty Acid Beta Oxidation (C16:5->C16:4), Mitochondrial (No1) (FAOXC165C164mNo1)
   H+ [mitochondria] + NADPH [mitochondria] + 2,4,7,10,13-Hexadecapentaenoyl Coenzyme A [mitochondria] + 2.924e-05 prot_Q16698 [extracellular] → NADP+ [mitochondria] + 3,7,10,13-Hexadecatetraenoyl Coenzyme A [mitochondria]
   Genes: DECR1

571. Isomerization (C16:4), Mitochondrial (No1) (FAOXC164mNo1)
   3,7,10,13-Hexadecatetraenoyl Coenzyme A [mitochondria] + 1.0175e-05 prot_P42126 [extracellular] → 2,7,10,13-Hexadecatetraenoyl Coenzyme A [mitochondria]
   Genes: ECI1

572. Fatty Acid Beta Oxidation (C16:4->C14:3), Mitochondrial (No1) (FAOXC164C143mNo1)
   CoA [mitochondria] + H2O [mitochondria] + NAD+ [mitochondria] + 2,7,10,13-Hexadecatetraenoyl Coenzyme A [mitochondria] + 1.8769e-05 prot_P40939 [extracellular] + 1.8769e-05 prot_P55084 [extracellular] → acetyl-CoA [mitochondria] + H+ [mitochondria] + NADH [mitochondria] + 5,8,11-Tetradecatrienoyl Coenzyme A [mitochondria]
   Genes: HADHA and HADHB

573. Beta Oxidation Fatty Acid (No2) (FAOXC204184mNo2)
   6.825e-06 prot_P16219 [extracellular] + pmet_FAOXC204184m [mitochondria] → (6Z,9Z,12Z,15Z)-octadecatetraenoyl-CoA [mitochondria] + acetyl-CoA [mitochondria] + FADH2 [mitochondria] + H+ [mitochondria] + NADH [mitochondria]
   Genes: ACADS

574. Beta Oxidation of Long Chain Fatty Acid (arm) (arm_FAOXC2242046m)
   (7Z,10Z,13Z,16Z)-docosatetraenoyl-CoA + CoA + FAD + H2O + NAD+ → pmet_FAOXC2242046m  (mitochondria)
   Genes: ACADM or ACADS

575. Beta Oxidation of Long Chain Fatty Acid (No1) (FAOXC2242046mNo1)
   1.4468e-05 prot_P11310 [extracellular] + pmet_FAOXC2242046m [mitochondria] → acetyl-CoA [mitochondria] + arachidonyl-CoA [mitochondria] + FADH2 [mitochondria] + H+ [mitochondria] + NADH [mitochondria]
   Genes: ACADM

576. Beta Oxidation of Long Chain Fatty Acid (arm) (arm_FAOXC204)
   arachidonyl-CoA + 9 CoA + 5 FAD + 9 H2O + 9 NAD+ → pmet_FAOXC204  (mitochondria)
   Genes: ACADM or ACADS

577. Beta Oxidation of Long Chain Fatty Acid (No1) (FAOXC204No1)
   1.4468e-05 prot_P11310 [extracellular] + pmet_FAOXC204 [mitochondria] → 10 acetyl-CoA [mitochondria] + 5 FADH2 [mitochondria] + 9 H+ [mitochondria] + 9 NADH [mitochondria]
   Genes: ACADM

578. Beta Oxidation of Long Chain Fatty Acid (No2) (FAOXC204No2)
   6.825e-06 prot_P16219 [extracellular] + pmet_FAOXC204 [mitochondria] → 10 acetyl-CoA [mitochondria] + 5 FADH2 [mitochondria] + 9 H+ [mitochondria] + 9 NADH [mitochondria]
   Genes: ACADS

579. Beta Oxidation of Long Chain Fatty Acid (No2) (FAOXC2242046mNo2)
   6.825e-06 prot_P16219 [extracellular] + pmet_FAOXC2242046m [mitochondria] → acetyl-CoA [mitochondria] + arachidonyl-CoA [mitochondria] + FADH2 [mitochondria] + H+ [mitochondria] + NADH [mitochondria]
   Genes: ACADS

580. Beta Oxidation of Long Chain Fatty Acid (arm) (arm_FAOXC2252053m)
   (4Z,7Z,10Z,13Z,16Z)-docosapentaenoyl-CoA + CoA + H2O + NAD+ + O2 → pmet_FAOXC2252053m  (mitochondria)
   Genes: ACADM or ACADS

581. Beta Oxidation of Long Chain Fatty Acid (No1) (FAOXC2252053mNo1)
   1.4468e-05 prot_P11310 [extracellular] + pmet_FAOXC2252053m [mitochondria] → (5Z,8Z,11Z,14Z,17Z)-eicosapentaenoyl-CoA [mitochondria] + acetyl-CoA [mitochondria] + H+ [mitochondria] + H2O2 [mitochondria] + NADH [mitochondria]
   Genes: ACADM

582. Beta Oxidation of Fatty Acid (arm) (arm_FAOXC2051843m)
   (5Z,8Z,11Z,14Z,17Z)-eicosapentaenoyl-CoA + CoA + H2O + NAD+ → pmet_FAOXC2051843m  (mitochondria)
   Genes: ACADM or ACADS

583. Beta Oxidation of Fatty Acid (No1) (FAOXC2051843mNo1)
   1.4468e-05 prot_P11310 [extracellular] + pmet_FAOXC2051843m [mitochondria] → (6Z,9Z,12Z,15Z)-octadecatetraenoyl-CoA [mitochondria] + acetyl-CoA [mitochondria] + H+ [mitochondria] + NADH [mitochondria]
   Genes: ACADM

584. Beta Oxidation of Fatty Acid (No2) (FAOXC2051843mNo2)
   6.825e-06 prot_P16219 [extracellular] + pmet_FAOXC2051843m [mitochondria] → (6Z,9Z,12Z,15Z)-octadecatetraenoyl-CoA [mitochondria] + acetyl-CoA [mitochondria] + H+ [mitochondria] + NADH [mitochondria]
   Genes: ACADS

585. Beta Oxidation of Long Chain Fatty Acid (No2) (FAOXC2252053mNo2)
   6.825e-06 prot_P16219 [extracellular] + pmet_FAOXC2252053m [mitochondria] → (5Z,8Z,11Z,14Z,17Z)-eicosapentaenoyl-CoA [mitochondria] + acetyl-CoA [mitochondria] + H+ [mitochondria] + H2O2 [mitochondria] + NADH [mitochondria]
   Genes: ACADS

586. Beta Oxidation of Long Chain Fatty Acid (arm) (arm_FAOXC226205m)
   (4Z,7Z,10Z,13Z,16Z,19Z)-docosahexaenoyl-CoA + CoA + H2O + NAD+ → pmet_FAOXC226205m  (mitochondria)
   Genes: ACADM or ACADS

587. Beta Oxidation of Long Chain Fatty Acid (No1) (FAOXC226205mNo1)
   1.4468e-05 prot_P11310 [extracellular] + pmet_FAOXC226205m [mitochondria] → (5Z,8Z,11Z,14Z,17Z)-eicosapentaenoyl-CoA [mitochondria] + acetyl-CoA [mitochondria] + H+ [mitochondria] + NADH [mitochondria]
   Genes: ACADM

588. Beta Oxidation of Long Chain Fatty Acid (No2) (FAOXC226205mNo2)
   6.825e-06 prot_P16219 [extracellular] + pmet_FAOXC226205m [mitochondria] → (5Z,8Z,11Z,14Z,17Z)-eicosapentaenoyl-CoA [mitochondria] + acetyl-CoA [mitochondria] + H+ [mitochondria] + NADH [mitochondria]
   Genes: ACADS

589. Beta Oxidation of Long Chain Fatty Acid (arm) (arm_FAOXC241181x)
   (15Z)-tetracosenoyl-CoA + 3 CoA + 3 H2O + 3 NAD+ + 3 O2 → pmet_FAOXC241181x  (peroxisome)
   Genes: (ACAA1 and HSD17B4 and ACOX1) or (ACAA1 and EHHADH and ACOX1)

590. Beta Oxidation of Long Chain Fatty Acid (No1) (FAOXC241181xNo1)
   1.4172e-06 prot_Q15067 [extracellular] + 1.4172e-06 prot_P09110 [extracellular] + 1.4172e-06 prot_P51659 [extracellular] + pmet_FAOXC241181x [peroxisome] → 3 acetyl-CoA [peroxisome] + 3 H+ [peroxisome] + 3 H2O2 [peroxisome] + 3 NADH [peroxisome] + oleoyl-CoA [peroxisome]
   Genes: ACAA1 and HSD17B4 and ACOX1